One subsystem of fwgem Ectocarpus sp6 SP, a genome-scale metabolic model of Ectocarpus: 3 reactions and 9 genes.

1. RXN-16574
   S-sulfinatoglutathione + H2O → glutathione + sulfite + H+  (cytosol)

2. thiosulfate sulfurtransferase
   S-sulfanylglutathione + sulfite + H+ → glutathione + thiosulfate  (cytosol)
   Genes: (Ecto_sp6_S_contig55_14135_1) or (Ecto_sp6_S_contig55_14158_1) or (Ecto_sp6_S_contig69_15819_1) or (Ecto_sp6_S_contig23_7277_1) or (Ecto_sp6_S_contig21_6472_1)

3. Sulfite:oxygen oxidoreductase
   sulfite + dioxygen + H2O → hydrogen peroxide + sulfate  (cytosol)
   Genes: (Ecto_sp6_S_contig41_11958_1) or (Ecto_sp6_S_contig138_3369_1) or (Ecto_sp6_S_contig47_12727_1) or (Ecto_sp6_S_contig37_10711_1)

Genes: Ecto_sp6_S_contig55_14135_1, Ecto_sp6_S_contig55_14158_1, Ecto_sp6_S_contig69_15819_1, Ecto_sp6_S_contig23_7277_1, Ecto_sp6_S_contig21_6472_1, Ecto_sp6_S_contig41_11958_1, Ecto_sp6_S_contig138_3369_1, Ecto_sp6_S_contig47_12727_1, Ecto_sp6_S_contig37_10711_1

Subsystem: sulfide oxidation IV (metazoa)